One subsystem of AGORA2 Bacillus thuringiensis MC28, a genome-scale metabolic model of Bacillus thuringiensis MC28, version 2.01: 12 reactions and 18 genes.

1. Acetyl-CoA:acetoacetyl-CoA transferase, reversible, EC 2.8.3.8
   Acetoacetyl-CoA + Acetate <=> Acetoacetate + Acetyl-CoA  (cytosol)
   Genes: MC28_RS07275 and MC28_RS07270

2. (R)-3-Hydroxybutanoate:NAD+ oxidoreductase, EC 1.1.1.30
   (R)-3-hydroxybutyrate + NAD+ <=> Acetoacetate + H+ + NADH  (cytosol)
   Genes: MC28_RS16440

3. acetoin dehydrogenase complex, EC 2.3.1.190
   (R)-Acetoin + CoA + NAD+ <=> Acetaldehyde + Acetyl-CoA + H+ + NADH  (cytosol)
   Genes: MC28_RS09715 and MC28_RS09710 and MC28_RS09720 and MC28_RS09705

4. Acetyl-CoA:butyrate-CoA transferase, reversible, EC 2.8.3.8
   Acetate + Butanoyl-CoA <=> Acetyl-CoA + Butyrate  (cytosol)
   Genes: MC28_RS07270 and MC28_RS07275

5. Butyrate kinase, reversible, EC 2.7.2.7
   ATP + Butyrate <=> ADP + Butanoyl phosphate  (cytosol)
   Genes: MC28_RS17105

6. acetolactate decarboxylase, EC 4.1.1.5
   (S)-2-Acetolactate + H+ => (R)-Acetoin + CO2  (cytosol)
   Genes: MC28_RS00770

7. R R butanediol dehydrogenase, EC 1.1.1.4
   R R 2 3 Butanediol + NAD+ <=> (R)-Acetoin + H+ + NADH  (cytosol)
   Genes: MC28_RS27150

8. Hydroxymethylglutaryl-CoA lyase, EC 4.1.3.4
   Hydroxymethylglutaryl-CoA => Acetoacetate + Acetyl-CoA  (cytosol)
   Genes: MC28_RS08570

9. acetoacetyl-CoA reductase reversible
   Acetoacetyl-CoA + H+ + NADPH => (S)-3-hydroxybutanoyl-CoA(4-) + NADP+  (cytosol)
   Genes: MC28_RS22665

10. (S,S)-Butane-2,3-diol:NAD+ oxidoreductase, EC 1.1.1.76
   (S,S)-2,3-Butanediol + NAD+ <=> (S)-Acetoin + H+ + NADH  (cytosol)
   Genes: MC28_RS27150

11. acyl-CoA dehydrogenase (butanoyl-CoA), EC 1.3.8.1
   crotonoyl-CoA(4-) + H+ + NADH <=> Butanoyl-CoA + NAD+  (cytosol)
   Genes: MC28_RS22655 or MC28_RS07740 or MC28_RS11235 or MC28_RS21150 or MC28_RS22660

12. acyl-CoA dehydrogenase (butanoyl-CoA)
   Butanoyl-CoA + FAD => crotonoyl-CoA(4-) + FADH2  (cytosol)
   Genes: MC28_RS08555

Genes: MC28_RS07275, MC28_RS07270, MC28_RS00770, MC28_RS22655, MC28_RS07740, MC28_RS11235, MC28_RS21150, MC28_RS22660, MC28_RS08555, MC28_RS09715, MC28_RS09710, MC28_RS09720, MC28_RS09705, MC28_RS16440, MC28_RS27150, MC28_RS17105, MC28_RS08570, MC28_RS22665

Subsystem: Butanoate metabolism